One subsystem of Model Exported from COBRA Toolbox (emilpaulitz/PCM), a genome-scale metabolic model of an organism or community that the file does not name: 16 reactions and 9 genes.

- 2 Starch, X+3 glucose units => Glucose + Starch, X+5 glucose units in the chloroplast. disproportionating enzyme (EC 2.4.1.25), encoded by ATCol_0_5G61810. KEGG R06069.
- H2O, water + Starch, X+5 glucose units => Maltose + Starch, X+3 glucose units in the chloroplast. amylase (EC 3.2.1.1, 3.2.1.2), encoded by ATCol_0_1G61000 and ATCol_0_3G32200. KEGG R06159.
- Maltose + Starch, X+1 glucose units => Glucose + Starch, X+2 glucose units in the chloroplast. disproportionating enzyme (EC 2.4.1.25), encoded by ATCol_0_5G61810. KEGG R06069.
- Maltose + Starch, X+2 glucose units => Glucose + Starch, X+3 glucose units in the chloroplast. disproportionating enzyme (EC 2.4.1.25), encoded by ATCol_0_5G61810. KEGG R06069.
- H2O, water + Starch, X+3 glucose units => Maltose + Starch, X+1 glucose units in the chloroplast. amylase (EC 3.2.1.1, 3.2.1.2), encoded by ATCol_0_1G61000 and ATCol_0_3G32200. KEGG R06159.
- H2O, water + Starch, X+3 glucose units => Maltose + Starch, X+1 glucose units in the chloroplast. amylase (EC 3.2.1.1, 3.2.1.2), encoded by ATCol_0_1G61000 and ATCol_0_4G15280. KEGG R06159.
- H2O, water + Starch, X+3 glucose units => Maltose + Starch, X+1 glucose units in the chloroplast. amylase (EC 3.2.1.1, 3.2.1.2), encoded by ATCol_0_1G61000 and At2g32290. KEGG R06159.
- H2O, water + Starch, X+3 glucose units => Maltose + Starch, X+1 glucose units in the chloroplast. amylase (EC 3.2.1.1, 3.2.1.2), encoded by ATCol_0_1G61000 and At4g15210. KEGG R06159.
- H2O, water + Starch, X+3 glucose units => Maltose + Starch, X+1 glucose units in the chloroplast. amylase (EC 3.2.1.1, 3.2.1.2), encoded by ATCol_0_1G61000 and At4g17090. KEGG R06159.
- H2O, water + Starch, X+3 glucose units => Maltose + Starch, X+1 glucose units in the chloroplast. amylase (EC 3.2.1.1, 3.2.1.2), encoded by ATCol_0_1G61000 and At5g18670. KEGG R06159.
- Orthophosphate + Starch, X+2 glucose units => Glucose 1-phosphate + Starch, X+1 glucose units in the chloroplast. (starch) phosphorylase (EC 3.2.1.1, 2.4.1.1), encoded by ATCol_0_1G61000 and At3g46970.
- H2O, water + Starch, X+5 glucose units => Maltose + Starch, X+3 glucose units in the chloroplast. amylase (EC 3.2.1.1, 3.2.1.2), encoded by ATCol_0_1G61000 and ATCol_0_4G15280. KEGG R06159.
- H2O, water + Starch, X+5 glucose units => Maltose + Starch, X+3 glucose units in the chloroplast. amylase (EC 3.2.1.1, 3.2.1.2), encoded by ATCol_0_1G61000 and At2g32290. KEGG R06159.
- H2O, water + Starch, X+5 glucose units => Maltose + Starch, X+3 glucose units in the chloroplast. amylase (EC 3.2.1.1, 3.2.1.2), encoded by ATCol_0_1G61000 and At4g15210. KEGG R06159.
- H2O, water + Starch, X+5 glucose units => Maltose + Starch, X+3 glucose units in the chloroplast. amylase (EC 3.2.1.1, 3.2.1.2), encoded by ATCol_0_1G61000 and At4g17090. KEGG R06159.
- H2O, water + Starch, X+5 glucose units => Maltose + Starch, X+3 glucose units in the chloroplast. amylase (EC 3.2.1.1, 3.2.1.2), encoded by ATCol_0_1G61000 and At5g18670. KEGG R06159.

Subsystem: starch degradation